Lactobacillus fermentum strain 779_LFER (Tjmoutinho/Lactobacillus): One carbon pool by folate
Organism: Limosilactobacillus fermentum
9 reactions and 7 genes.
The model file names no subsystems; reactions are grouped by the subsystem or pathway that their identifiers have in BiGG, VMH, KEGG or MetaCyc, so a group may be only a fragment of its pathway.

reaction | equation | compartment | EC | gene rule | PMID
5,10-methylenetetrahydrofolate:NADP+ oxidoreductase | NADP + 5-10-Methylenetetrahydrofolate <=> NADPH + 5-10-Methenyltetrahydrofolate | cytosol | 1.5.1.5 | 1613__SBML_DOT)SBML_DOT__peg_._1865 and 1613__SBML_DOT)SBML_DOT__peg_._1865 | -
5,10-Methenyltetrahydrofolate 5-hydrolase(decyclizing) | H2O + 5-10-Methenyltetrahydrofolate <=> H+ + 10-Formyltetrahydrofolate | cytosol | 3.5.4.9 | 1613__SBML_DOT)SBML_DOT__peg_._1219 or (1613__SBML_DOT)SBML_DOT__peg_._1865 and 1613__SBML_DOT)SBML_DOT__peg_._1865) | -
Formate:tetrahydrofolate ligase (ADP-forming) | ATP + Formate + Tetrahydrofolate <=> ADP + Phosphate + 10-Formyltetrahydrofolate | cytosol | 6.3.4.3 | 1613__SBML_DOT)SBML_DOT__peg_._1219 | -
rxn03005 | 2 H+ + Tetrahydrofolate + N-Formyl-GAR <=> H2O + 5-10-Methenyltetrahydrofolate + GAR | cytosol | 2.1.2.2 | 1613__SBML_DOT)SBML_DOT__peg_._1295 | -
S-Aminomethyldihydrolipoylprotein:(6S)-tetrahydrofolate aminomethyltransferase (ammonia-forming) | H2O + 5-10-Methenyltetrahydrofolate <=> H+ + 5-Formyltetrahydrofolate | cytosol | 2.1.2.10 | 1613__SBML_DOT)SBML_DOT__peg_._1295 | -
5-Formyltetrahydrofolate:L-glutamate N-formiminotransferase | L-Glutamate + 5-Formyltetrahydrofolate <=> H+ + Tetrahydrofolate + N-Formyl-L-glutamate | cytosol | 2.1.2.5 | 1613__SBML_DOT)SBML_DOT__peg_._1623 | -
5,6,7,8-Tetrahydrofolate:NADP+ oxidoreductase | NADP + Tetrahydrofolate <=> NADPH + H+ + Dihydrofolate | cytosol | 1.5.1.3 | 1613__SBML_DOT)SBML_DOT__peg_._1678 | -
Dihydrofolate:NADP+ oxidoreductase | NADP + Dihydrofolate <=> NADPH + H+ + Folate | cytosol | 1.5.1.3 | 1613__SBML_DOT)SBML_DOT__peg_._1678 | -
5-Formyltetrahydrofolate cyclo-ligase (ADP-forming) | ATP + 5-Formyltetrahydrofolate => ADP + Phosphate + 5-10-Methenyltetrahydrofolate | cytosol | 6.3.3.2 | 1613__SBML_DOT)SBML_DOT__peg_._1846 | -

Genes: 1613__SBML_DOT, SBML_DOT__peg_._1865, SBML_DOT__peg_._1623, SBML_DOT__peg_._1219, SBML_DOT__peg_._1846, SBML_DOT__peg_._1295, SBML_DOT__peg_._1678